Stanieria-Cyanosphaera (paromita98/RECONSTRUCTION-OF-GENOME-SCALE-METABOLIC-MODEL): methanogenesis from acetate
Organism: Stanieria cyanosphaera
4 reactions and 1 gene.

1. acetyl-CoA:phosphate acetyltransferase (rxn00173_c0), EC 2.3.1.8
   Phosphate + Acetyl-CoA <-> CoA + Acetylphosphate  (cytosol)

2. ATP:acetate phosphotransferase (rxn00225_c0), EC 2.7.2.1
   ATP + Acetate <-> ADP + Acetylphosphate  (cytosol)
   Genes: NC_019748_1_1037793_1036588

3. carbon monoxide dehydrogenase/acetyl-CoA synthase (CODH/ACS) (rxn15962_c0), EC 1.2.7.4
   H+ + Acetyl-CoA + H4MPT -> CoA + CO + 5-Methyl-H4MPT  (cytosol) Closed in the default model.

4. carbon-monoxide,water:ferredoxin oxidoreductase (rxn07189_c0), EC 1.2.7.4
   H2O + CO + 2 Oxidizedferredoxin <-> 3 H+ + CO2 + 2 Reducedferredoxin  (cytosol)